Path2Models BMID000000141171: Citrate cycle (TCA cycle)
Organism: Treponema pallidum subsp. pertenue (strain CDC2)
5 reactions and 5 genes.
The model assigns no subsystems; reactions are grouped by the KEGG pathway of their KEGG reaction, so a group may be only a fragment of its pathway. Arrows are two-way because the pipeline did not curate directions.

reaction | equation | compartment | EC | gene rule | PMID
MNXR55831_i: GTP:oxaloacetate carboxy-lyase (adding GTP;phosphoenolpyruvate-forming) | H(+) + oxaloacetate + GTP <-> CO(2) + GDP(2-) + phosphoenolpyruvate | intracellular | 4.1.1.32 | TPECDC2_0122 | -
MNXR57656_i: ITP:oxaloacetate carboxy-lyase (adding ITP; phosphoenolpyruvate-forming) | H(+) + CO(2) + phosphoenolpyruvate + IDP <-> ITP(3-) + oxaloacetate | intracellular | 4.1.1.32, 4.1.1.49 | TPECDC2_0122 | -
MNXR4383_i: ATP:oxaloacetate carboxy-lyase (transphosphorylating;phosphoenolpyruvate-forming) | CO(2) + ADP + phosphoenolpyruvate <-> ATP + oxaloacetate | intracellular | 4.1.1.49 | TPECDC2_0122 | -
MNXR4112_i: Pyruvate:carbon-dioxide ligase (ADP-forming) | pyruvate + ATP + bicarbonate <-> H(+) + oxaloacetate + ADP + phosphate | intracellular | 6.4.1.1 | TPECDC2_0055 or TPECDC2_0056 or TPECDC2_0057 | -
MNXR56605_i: pyruvate:ferredoxin 2-oxidoreductase (CoA-acetylating) | H(+) + CO(2) + reduced ferredoxin + acetyl-CoA(4-) <-> CoA + oxidized ferredoxin + pyruvate | intracellular | 1.2.7.-, 1.2.7.1 | TPECDC2_0939 | -

Genes: TPECDC2_0122, TPECDC2_0055, TPECDC2_0056, TPECDC2_0057, TPECDC2_0939